Biosynthesis of unsaturated fatty acids in Corynebacterium atypicum
Subsystem of 191610.3 (emmamglass/ProbioticsAndWomensHealth), a genome-scale metabolic model of Corynebacterium atypicum. It holds 3 reactions and 6 genes.
The model file names no subsystems; reactions are grouped by the subsystem or pathway that their identifiers have in BiGG, VMH, KEGG or MetaCyc, so a group may be only a fragment of its pathway.
The model names genes by KEGG entries, such as csph:CSPHI_00300. These are probably homologs, not this organism's own genes.

- (2E,6Z,9Z,12Z,15Z,18Z)-Tetracosahexa-2,6,9,12,15,18-enoyl-CoA + FADH2 => (6Z,9Z,12Z,15Z,18Z)-Tetracosapentaenoyl-CoA + FAD in the cytosol. rxn07740 (EC 1.3.3.6), encoded by csph:CSPHI_00300 or cxe:FOB82_05775 or cdo:CDOO_09020.
- (2E,6Z,9Z,12Z,15Z,18Z,21Z)-Tetracosahepta-2,6,9,12,15,18,21-enoyl- CoA + FADH2 => (6Z,9Z,12Z,15Z,18Z,21Z)-Tetracosahexaenoyl-CoA + FAD in the cytosol. rxn07724 (EC 1.3.3.6), encoded by csph:CSPHI_00300 or cxe:FOB82_05775 or cdo:CDOO_09020.
- 3-Oxostearoyl-CoA + NADPH + H+ <=> 3-Hydroxystearoyl-CoA + NADP in the cytosol. rxn07573 (EC 1.1.1.-), encoded by mro:MROS_1987 or erf:FIU90_12280 or cax:CATYP_00380.